Polycyclic aromatic hydrocarbon degradation in Pseudomonas aeruginosa
Subsystem of Pseudomonas_aeruginosa_F23197_SEED_model (liaochen1988/Source_code_for_Pseudomonas_Metabolomics_Paper), a genome-scale metabolic model of Pseudomonas aeruginosa. It holds 3 reactions and 2 genes.
The model file names no subsystems; reactions are grouped by the subsystem or pathway that their identifiers have in BiGG, VMH, KEGG or MetaCyc, so a group may be only a fragment of its pathway.

1. rxn03921 (rxn03921_c0), EC 1.2.1.-
   H2O + NAD + 1-Hydroxy-2-naphthaldehyde <=> NADH + 2 H+ + 1-Hydroxy-2-naphthoate  (cytosol_0)
   Genes: fig|287.6611.peg.1897

2. benzene 1 4 dicarboxylate NADH oxygen oxidoreductase 1 2 hydroxylating (rxn03490_c0), EC 1.14.12.15
   NADH + O2 + H+ + Terephthalate <=> NAD + Terephthalate-1,2-cis-dihydrodiol  (cytosol_0)
   Genes: fig|287.6611.peg.2452

3. 2 formylbenzoate NAD oxidoreductase (rxn03915_c0), EC 1.2.1.78
   H2O + NAD + o-Formylbenzoic acid <=> NADH + 2 H+ + Phthalate  (cytosol_0)
   Genes: fig|287.6611.peg.1897